One subsystem of AGORA2 Capnocytophaga sp oral taxon 326 str F0382, a genome-scale metabolic model of Capnocytophaga sp oral taxon 326 str F0382, version 2.01: 3 reactions and 5 genes.

reaction | equation | compartment | EC | gene rule | PMID
Sulfate adenyltransferase | ATP + GTP + H2O + sulfate => 5-adenylyl sulfate(2-) + GDP + phosphate + Diphosphate | cytosol | 2.7.7.4 | HMPREF9073_RS07930 and HMPREF9073_RS11625 | -
AMP,sulfite:thioredoxin-disulfide oxidoreductase(adenosine-5-phosphosulfate-forming) | H2O + Phosphoadenosine phosphosulfate + Reduced thioredoxin => AMP + 2 H+ + phosphate + Sulfite + Oxidized thioredoxin | cytosol | 1.8.4.10 | HMPREF9073_RS10665 and HMPREF9073_RS10665 | -
Thioredoxin reductase (EC 1.8.1.9) | H+ + NADPH + Oxidized thioredoxin <=> NADP+ + Reduced thioredoxin | cytosol | 1.8.1.9 | HMPREF9073_RS15110 or HMPREF9073_RS13650 | -

Genes: HMPREF9073_RS10665, HMPREF9073_RS07930, HMPREF9073_RS11625, HMPREF9073_RS15110, HMPREF9073_RS13650

Subsystem: Sulfur metabolism